Glutathione metabolism in Streptococcus pyogenes serotype M18 (strain MGAS8232)
Subsystem of Path2Models BMID000000141463, a genome-scale metabolic model of Streptococcus pyogenes serotype M18 (strain MGAS8232). It holds 8 reactions and 6 genes.
The model assigns no subsystems; reactions are grouped by the KEGG pathway of their KEGG reaction, so a group may be only a fragment of its pathway. Arrows are two-way because the pipeline did not curate directions.

reaction | equation | compartment | EC | gene rule | PMID
MNXR15854_i: R04951 | H2O + R-S-Cysteinylglycine <=> S-alkyl-L-cysteine + glycine | intracellular | 3.4.11.1, 3.4.11.2, 3.4.11.23, 3.4.13.- | spyM18_1188 | -
MNXR718_i: L-cysteinylglycine dipeptidase | H2O + L-cysteinylglycine <=> glycine + L-cysteine zwitterion | intracellular | 3.4.11.1, 3.4.11.2, 3.4.11.23, 3.4.13.-, 3.4.13.18, 3.4.13.3 | spyM18_1188 | -
MNXR51629_i: RX:glutathione R-transferase | hexyl group + R-S-Glutathione <=> glutathione + RX | intracellular | 2.5.1.18 | spyM18_0974 | -
MNXR2828_i: glutathione:hydrogen-peroxide oxidoreductase | hydrogen peroxide + 2 glutathione <=> glutathione disulfide(2-) + 2 H2O | intracellular | 1.11.1.9 | spyM18_0672 or MetaCyc_GHJG_568_MONOMER | -
MNXR2826_i: glutathione:NADP+ oxidoreductase | H(+) + glutathione disulfide(2-) + NADPH <=> NADP(+) + 2 glutathione | intracellular | 1.6.4.2, 1.8.1.7 | spyM18_0875 or MetaCyc_GHJG_748_MONOMER | -
MNXR59453_i: glutathione:lipid-hydroperoxide oxidoreductase | lipid + glutathione disulfide(2-) + 2 H2O <=> alkyl hydroperoxide + 2 glutathione | intracellular | 1.11.1.12 | MetaCyc_GHJG_568_MONOMER | -
MNXR2456_i: D-glucose-6-phosphate:NADP+ 1-oxidoreductase | H(+) + 6-O-phosphono-D-glucono-1,5-lactone + NADPH <=> NADP(+) + beta-D-glucose 6-phosphate(2-) | intracellular | 1.1.1.49 | - | -
MNXR2793_i: 6-phospho-D-gluconate:NADP+ 2-oxidoreductase (decarboxylating) | CO(2) + D-ribulose 5-phosphate(2-) + NADPH <=> 6-phosphonatooxy-D-gluconate + NADP(+) | intracellular | 1.1.1.-, 1.1.1.44 | - | -